One subsystem of 1262932.0 (lanl/friendlyNets), a genome-scale metabolic model of Prevotella sp. CAG:604: 17 reactions and 15 genes.
The model file names no subsystems; reactions are grouped by the subsystem or pathway that their identifiers have in BiGG, VMH, KEGG or MetaCyc, so a group may be only a fragment of its pathway.

1. ATP:L-aspartate 4-phosphotransferase, EC 2.7.2.4
   ATP + L-Aspartate <=> 4-Phospho-L-aspartate + ADP  (cytosol)
   Genes: CDA54909.1 or CDA54879.1

2. L-Aspartate-4-semialdehyde:NADP+ oxidoreductase (phosphorylating), EC 1.2.1.11
   NADPH + H+ + 4-Phospho-L-aspartate => NADP + Phosphate + L-Aspartate4-semialdehyde  (cytosol)
   Genes: CDA54179.1

3. L-Homoserine:NAD+ oxidoreductase, EC 1.1.1.3
   L-Homoserine + NAD <=> NADH + H+ + L-Aspartate4-semialdehyde  (cytosol)
   Genes: CDA54879.1

4. L-Homoserine:NADP+ oxidoreductase, EC 1.1.1.3
   NADP + L-Homoserine <=> NADPH + H+ + L-Aspartate4-semialdehyde  (cytosol)
   Genes: CDA54879.1

5. ATP:(R)-glycerate 3-phosphotransferase, EC 2.7.1.31
   Glycerate + ATP => 3-Phosphoglycerate + ADP + H+  (cytosol)
   Genes: CDA54518.1

6. 3-Phospho-D-glycerate:NAD+ 2-oxidoreductase, EC 1.1.1.95
   NAD + 3-Phosphoglycerate <=> 3-Phosphonooxypyruvate + NADH + H+  (cytosol)
   Genes: CDA55915.1 or CDA56547.1

7. 3-Phosphoserine:2-oxoglutarate aminotransferase, EC 2.6.1.52
   2-Oxoglutarate + phosphoserine <=> L-Glutamate + 3-Phosphonooxypyruvate  (cytosol)
   Genes: CDA55920.1

8. O-phospho-L-serine phosphohydrolase, EC 3.1.3.3
   phosphoserine + H2O => Phosphate + L-Serine  (cytosol)
   Genes: CDA53527.1

9. L-serine ammonia-lyase, EC 4.2.1.13, 4.3.1.17, 4.3.1.19
   L-Serine => Pyruvate + NH3  (cytosol)
   Genes: CDA58206.1 or (CDA55762.1 and CDA55762.1)

10. 5,10-Methylenetetrahydrofolate:glycine hydroxymethyltransferase, EC 2.1.2.1
   H2O + Glycine + 5-10-Methylenetetrahydrofolate <=> Tetrahydrofolate + L-Serine  (cytosol)
   Genes: CDA58004.1

11. L-serine hydro-lyase [adding 1-C-(indol-3-yl)glycerol 3-phosphate; L-tryptophan and glyceraldehyde-3-phosphate-forming], EC 4.2.1.20
   L-Serine + Indoleglycerol phosphate => H2O + L-Tryptophan + Glyceraldehyde3-phosphate  (cytosol)
   Genes: CDA56180.1 and CDA56178.1

12. L-serine hydro-lyase (adding homocysteine; L-cystathionine-forming), EC 4.2.1.22
   L-Serine + Homocysteine => H2O + (2R)-2-azaniumyl-4-{[(2R)-2-azaniumyl-2-carboxylatoethyl]sulfanyl}butanoate  (cytosol)

13. CYSTAGLY-RXN
   H2O + (2R)-2-azaniumyl-4-{[(2R)-2-azaniumyl-2-carboxylatoethyl]sulfanyl}butanoate => NH3 + L-Cysteine + 2-Oxobutyrate  (cytosol)

14. O-phospho-L-homoserine phosphate-lyase (adding water;L-threonine-forming), EC 4.2.3.1, 4.2.99.2
   O-Phospho-L-homoserine + H2O => Phosphate + L-Threonine  (cytosol)
   Genes: CDA54885.1

15. L-threonine ammonia-lyase (2-oxobutanoate-forming), EC 4.3.1.19
   L-Threonine => 2-Oxobutyrate + NH3  (cytosol)
   Genes: CDA58206.1

16. L-threonine acetaldehyde-lyase (glycine-forming), EC 4.1.2.5
   L-Threonine <=> Glycine + Acetaldehyde  (cytosol)
   Genes: CDA54530.1

17. L-Allothreonine acetaldehyde-lyase, EC 4.1.2.48, 4.1.2.49, 4.1.2.5
   L-Allothreonine <=> Glycine + Acetaldehyde  (cytosol)
   Genes: CDA54530.1

Genes: CDA58206.1, CDA55762.1, CDA54909.1, CDA54879.1, CDA54518.1, CDA58004.1, CDA54179.1, CDA53527.1, CDA54885.1, CDA55915.1, CDA56547.1, CDA54530.1, CDA56180.1, CDA56178.1, CDA55920.1

Subsystem: Glycine, serine and threonine metabolism